4 hydroxyphenylacetate catabolism in Providencia sneebia DSM 19967
Subsystem of EMBL GEMs Providencia sneebia DSM 19967, a genome-scale metabolic model of Providencia sneebia DSM 19967. It holds 8 reactions and 11 genes.
The model file names no subsystems; reactions are grouped by the subsystem or pathway that their identifiers have in BiGG, VMH, KEGG or MetaCyc, so a group may be only a fragment of its pathway.

reaction | equation | compartment | EC | gene rule | PMID
4HOXPACMOF: 4 hydroxyphenylacetate 3 monooxygenase FADH2 | FADH2 + O2 + 4-Hydroxyphenylacetate → FAD + H2O + 3-4-Dihydroxyphenylacetate | cytosol | 1.14.14.9 | WP_008915893.1 | -
DHPDO: 3 4 dihydroxyphenylacetate 2 3 dioxygenase | O2 + 3-4-Dihydroxyphenylacetate → H+ + 2-Hydroxy-5-carboxymethylmuconate-Semialdehyde | cytosol | 1.13.11.15 | WP_008915892.1 or WP_008916686.1 | -
CMCMSAD: 4 carboxy 2 hydroxymuconate 6 semialdehyde dehydrogenase | H2O + NAD+ + 2-Hydroxy-5-carboxymethylmuconate-Semialdehyde → 2 H+ + NADH + 5-Carboxymethyl-2-hydroxymuconate | cytosol | 1.2.1.60 | WP_008916685.1 | -
CMHMI: 5 carboxymethyl 2 hydroxymuconate delta isomerase | 5-Carboxymethyl-2-hydroxymuconate → 5-Carboxy-2-oxohept-3-enedioate | cytosol | 5.3.3.10 | WP_008916687.1 | -
OPTCCL: 5 carboxy 2 oxohept 3 enedioate decarboxylation | H+ + 5-Carboxy-2-oxohept-3-enedioate → CO2 + 2-Hydroxyhepta-2-4-dienedioate | cytosol | - | WP_008916683.1 | -
2HH24DDH: 2hh24dd hydratase | H2O + 2-Hydroxyhepta-2-4-dienedioate → 4-Hydroxy-2-ketopimelate | cytosol | - | WP_008914206.1 or WP_008916690.1 | -
4H2KPILY: 4h2kpi Lyase | 4-Hydroxy-2-ketopimelate → Pyruvate + Succinic semialdehyde | cytosol | 4.1.2.52 | WP_008914204.1 or WP_008916691.1 | -
HPA3MO: 4 hydroxyphenylacetate 3 monooxygenase nadh | H+ + NADH + O2 + 4-Hydroxyphenylacetate → H2O + NAD+ + 3-4-Dihydroxyphenylacetate | cytosol | 1.14.14.9 | WP_008915893.1 or WP_008916695.1 | -